Transport reactions in Homo sapiens (part 3 of 21)
Subsystem of blankName (saracardoso/Metabolic_Models), a genome-scale metabolic model of Homo sapiens. It holds 4034 reactions and 586 genes.

333. MAR04872
   malonate [cytosol] + sulfite [mitochondria] ⇌ malonate [mitochondria] + sulfite [cytosol]
   Genes: SLC25A10
   Evidence: PMID 14598172, 10585886, 4424886, 4441366, 5099217, 8329439

334. MAR07770
   sulfate [cytosol] ⇌ sulfate [lysosome]

335. Active Transport, EC 4.1.3.6
   ATP [cytosol] + H2O [cytosol] + sulfate [cytosol] → ADP [cytosol] + H+ [cytosol] + Pi [cytosol] + sulfate [extracellular]
   Evidence: PMID 15297262 Closed in the default model.

336. MAR07700
   3 Na+ [extracellular] + sulfate [extracellular] → 3 Na+ [cytosol] + sulfate [cytosol]
   Genes: SLC13A1 Closed in the default model.

337. Transport of 5-Hydroxyindoleacetate
   sulfate [cytosol] + 5-hydroxyindoleacetate [extracellular] ⇌ 5-hydroxyindoleacetate [cytosol] + sulfate [extracellular]
   Genes: SLC4A1

338. MAR08736
   oxalate [cytosol] + 2 sulfate [extracellular] → oxalate [extracellular] + 2 sulfate [cytosol]
   Genes: SLC26A6

339. MAR07902
   2 HCO3- [cytosol] + oxalate [extracellular] → 2 HCO3- [extracellular] + oxalate [cytosol]
   Genes: SLC26A3 or SLC26A1 or SLC26A2 Closed in the default model.

340. MAR06531
   2 chloride [extracellular] + oxalate [cytosol] → 2 chloride [cytosol] + oxalate [extracellular]
   Genes: SLC26A6 Closed in the default model.

341. MAR06331
   oxalate [cytosol] + Pi [mitochondria] → oxalate [mitochondria] + Pi [cytosol]
   Genes: SLC25A10
   Evidence: PMID 14598172, 10585886, 4424886, 4441366, 5099217, 8329439

342. Transport of Quinolinic Acid
   sulfate [cytosol] + quinolinate [extracellular] ⇌ quinolinate [cytosol] + sulfate [extracellular]
   Genes: SLC22A6

343. MAR09590
   2 H+ [extracellular] + sulfate [extracellular] → 2 H+ [cytosol] + sulfate [cytosol]
   Genes: SLC26A1 or SLC26A2

344. Transport of L-Malate
   malate [extracellular] ⇌ malate [cytosol]

345. Folate Transport by Oat1
   AKG [cytosol] + folate [extracellular] + Na+ [extracellular] → AKG [extracellular] + folate [cytosol] + Na+ [cytosol]
   Genes: SLC22A6 Closed in the default model.

346. Transport of 2-Hydroxy-Glutarate, Extracellular, Antiport
   AKG [extracellular] + 2-Hydroxy-Glutarate [cytosol] → AKG [cytosol] + 2-Hydroxy-Glutarate [extracellular]
   Genes: SLC22A8 Closed in the default model.

347. Transport of Kynurenic Acid
   AKG [cytosol] + 4-hydroxy-2-quinolinecarboxylic acid [extracellular] → 4-hydroxy-2-quinolinecarboxylic acid [cytosol] + AKG [extracellular]
   Genes: SLC22A8 or SLC22A6 Closed in the default model.

348. Transport of Kynurenic Acid
   4-hydroxy-2-quinolinecarboxylic acid [extracellular] ⇌ 4-hydroxy-2-quinolinecarboxylic acid [cytosol]

349. Transport of Glutarate, Extracellular, Antiport
   AKG [extracellular] + Glutarate [cytosol] → AKG [cytosol] + Glutarate [extracellular]
   Genes: SLC22A8 Closed in the default model.

350. Transport by Oat1/Oat3 into Extracellular Space
   AKG [cytosol] + 5-hydroxytryptophol [extracellular] ⇌ 5-hydroxytryptophol [cytosol] + AKG [extracellular]
   Genes: SLC22A8 or SLC22A6
   Evidence: PMID 14737013

351. Folate Transport by OATP
   folate [extracellular] + HCO3- [cytosol] → folate [cytosol] + HCO3- [extracellular]
   Genes: SLCO1A2 or SLCO1B1 Closed in the default model.

352. MAR07685
   hydroxide [extracellular] + THF [cytosol] ⇌ hydroxide [cytosol] + THF [extracellular]
   Genes: SLC19A1
   Evidence: PMID 9602167

353. MAR07686
   hydroxide [cytosol] + thiamin-P [extracellular] ⇌ hydroxide [extracellular] + thiamin-P [cytosol]
   Genes: SLC19A1
   Evidence: PMID 9602167

354. MAR07687
   3 hydroxide [extracellular] + thiamin-PPP [cytosol] → 3 hydroxide [cytosol] + thiamin-PPP [extracellular]
   Genes: SLC19A1
   Evidence: PMID 9602167

355. MAR08745
   hydroxide [cytosol] + thiamin-P [mitochondria] → hydroxide [mitochondria] + thiamin-P [cytosol] Closed in the default model.

356. Thiamine Monophosphate Transport in via Anion Antiport
   H2O [cytosol] + thiamin-P [extracellular] ⇌ H2O [extracellular] + thiamin-P [cytosol]
   Genes: SLC19A1
   Evidence: PMID 10542220, 14770311

357. Thiamine Monophosphate Transport, Mitochondrial
   H2O [mitochondria] + thiamin-P [cytosol] ⇌ H2O [cytosol] + thiamin-P [mitochondria]
   Evidence: PMID 12014993, 9755848

358. Hydroxyprogesterone Transport, Antiport
   20alpha-hydroxy-4-pregnen-3-one [extracellular] + hydroxide [cytosol] ⇌ 20alpha-hydroxy-4-pregnen-3-one [cytosol] + hydroxide [extracellular]
   Genes: SLC19A1
   Evidence: PMID 17687501

359. MAR07977
   20alpha-hydroxy-4-pregnen-3-one [cytosol] → 20alpha-hydroxy-4-pregnen-3-one [extracellular] Closed in the default model.

360. Hydroxyprogesterone Transport, Active
   20alpha-hydroxy-4-pregnen-3-one [extracellular] + ATP [cytosol] + H2O [cytosol] + Na+ [extracellular] → 20alpha-hydroxy-4-pregnen-3-one [cytosol] + ADP [cytosol] + H+ [cytosol] + Na+ [cytosol] + Pi [cytosol]
   Evidence: PMID 14980004 Closed in the default model.

361. Transport of Trans-4-Coumarate, Extracellular
   4-coumarate [cytosol] + hydroxide [extracellular] ⇌ hydroxide [cytosol] + 4-coumarate [extracellular]
   Genes: SLC22A11
   Evidence: PMID 21538853, 17229912

362. Transport by Rfc into Extracellular Space
   hydroxide [cytosol] + 5,10-methylene-THF [extracellular] ⇌ 5,10-methylene-THF [cytosol] + hydroxide [extracellular]
   Genes: SLC19A1
   Evidence: PMID 12852262

363. MAR03950
   5,10-methylene-THF [cytosol] → 5,10-methylene-THF [mitochondria] Closed in the default model.

364. Transport by ABCa11 into Extracellular Space
   5,10-methylene-THF [cytosol] + ATP [cytosol] + H2O [cytosol] → ADP [cytosol] + H+ [cytosol] + Pi [cytosol] + 5,10-methylene-THF [extracellular]
   Genes: ABCB4 or ABCC2 or ABCC1 or ABCC5 or ABCG2 or ABCC11 or ABCC4
   Evidence: PMID 21568705 Closed in the default model.

365. Transport by Pcet into Extracellular Space
   H+ [extracellular] + 5,10-methylene-THF [extracellular] → 5,10-methylene-THF [cytosol] + H+ [cytosol]
   Genes: SLC46A1
   Evidence: PMID 24653705, 23609145 Closed in the default model.

366. Transport by Folr into Extracellular Space, EC 3.6.3.44
   5,10-methylene-THF [extracellular] → 5,10-methylene-THF [cytosol]
   Genes: FOLR1 or FOLR3 or FOLR2
   Evidence: PMID 21568705 Closed in the default model.

367. Tetrahydrofolate Transport via Anion Antiport
   H2O [cytosol] + THF [extracellular] ⇌ H2O [extracellular] + THF [cytosol]
   Genes: SLC19A1
   Evidence: PMID 11375437, 14770311

368. MAR03952
   THF [cytosol] ⇌ THF [mitochondria]

369. MAR08134
   THF [cytosol] ⇌ THF [lysosome]

370. MAR06524
   chloride [extracellular] + Na+ [extracellular] → chloride [cytosol] + Na+ [cytosol]
   Genes: SLC12A3 Closed in the default model.

371. MAR06525
   chloride [extracellular] + HCO3- [cytosol] → chloride [cytosol] + HCO3- [extracellular]
   Genes: SLC4A1 or CELSR3 or SLC26A4 or SLC26A3 or SLC4A9 or SLC4A3 or SLC4A2 Closed in the default model.

372. MAR06526
   2 chloride [extracellular] + Na+ [extracellular] + NH4+ [extracellular] → 2 chloride [cytosol] + Na+ [cytosol] + NH4+ [cytosol]
   Genes: SLC12A2 or SLC12A1 Closed in the default model.

373. MAR06527
   chloride [extracellular] + NH4+ [extracellular] → chloride [cytosol] + NH4+ [cytosol]
   Genes: SLC12A7 or SLC12A4 or SLC12A6 Closed in the default model.

374. MAR06529
   chloride [extracellular] + 2 formate [cytosol] → chloride [cytosol] + 2 formate [extracellular]
   Genes: SLC26A4 Closed in the default model.

375. MAR06038
   formate [extracellular] + L-lactate [cytosol] → formate [cytosol] + L-lactate [extracellular]
   Genes: SLC16A8 or SLC16A6 or SLC16A7 or SLC16A3 or SLC16A1 or SLC16A4 or SLC16A5
   Evidence: PMID 12739169 Closed in the default model.

376. MAR06037
   formate [cytosol] + propanoate [extracellular] → formate [extracellular] + propanoate [cytosol]
   Genes: SLC16A8 or SLC16A6 or SLC16A7 or SLC16A3 or SLC16A1 or SLC16A4 or SLC16A5
   Evidence: PMID 12739169 Closed in the default model.

377. MAR06041
   (R)-3-hydroxybutanoate [cytosol] + formate [extracellular] → (R)-3-hydroxybutanoate [extracellular] + formate [cytosol]
   Genes: SLC16A8 or SLC16A6 or SLC16A7 or SLC16A3 or SLC16A1 or SLC16A4 or SLC16A5
   Evidence: PMID 12739169 Closed in the default model.

378. MAR06040
   formate [cytosol] + retinoate [extracellular] → formate [extracellular] + retinoate [cytosol]
   Genes: SLC16A8 or SLC16A6 or SLC16A7 or SLC16A3 or SLC16A1 or SLC16A4 or SLC16A5
   Evidence: PMID 12739169 Closed in the default model.

379. MAR08670
   2 chloride [extracellular] + formate [cytosol] → 2 chloride [cytosol] + formate [extracellular]
   Genes: SLC26A6 Closed in the default model.

380. MAR04944
   formate [cytosol] ⇌ formate [mitochondria]
   Genes: SLC19A1
   Evidence: PMID 11300510, 16171773, 18288723, 3768436, 911815

381. MAR08871
   formate [cytosol] ⇌ formate [nucleus]

382. MAR04942
   formate [cytosol] ⇌ formate [endoplasmic reticulum]
   Genes: SLC19A1
   Evidence: PMID 11300510, 16171773, 18288723, 3768436, 911815

383. MAR06017
   propanoate [cytosol] + pyruvate [extracellular] → propanoate [extracellular] + pyruvate [cytosol]
   Genes: SLC16A8 or SLC16A6 or SLC16A7 or SLC16A3 or SLC16A1 or SLC16A4 or SLC16A5
   Evidence: PMID 12739169 Closed in the default model.

384. MAR06010
   2-hydroxybutyrate [cytosol] + propanoate [extracellular] → 2-hydroxybutyrate [extracellular] + propanoate [cytosol]
   Genes: SLC16A8 or SLC16A6 or SLC16A7 or SLC16A3 or SLC16A1 or SLC16A4 or SLC16A5
   Evidence: PMID 12739169 Closed in the default model.

385. MAR06044
   propanoate [cytosol] + retinoate [extracellular] → propanoate [extracellular] + retinoate [cytosol]
   Genes: SLC16A8 or SLC16A6 or SLC16A7 or SLC16A3 or SLC16A1 or SLC16A4 or SLC16A5
   Evidence: PMID 12739169 Closed in the default model.

386. MAR06042
   L-lactate [cytosol] + propanoate [extracellular] → L-lactate [extracellular] + propanoate [cytosol]
   Genes: SLC16A8 or SLC16A6 or SLC16A7 or SLC16A3 or SLC16A1 or SLC16A4 or SLC16A5
   Evidence: PMID 12739169 Closed in the default model.

387. MAR05998
   H+ [extracellular] + L-lactate [extracellular] → H+ [cytosol] + L-lactate [cytosol]
   Genes: SLC16A8 or SLC16A6 or SLC16A7 or SLC16A3 or SLC16A1 or SLC16A4 or SLC16A5
   Evidence: PMID 12739169, 18305372 Closed in the default model.

388. MAR06018
   L-lactate [cytosol] + pyruvate [extracellular] → L-lactate [extracellular] + pyruvate [cytosol]
   Genes: SLC16A8 or SLC16A6 or SLC16A7 or SLC16A3 or SLC16A1 or SLC16A4 or SLC16A5
   Evidence: PMID 12739169 Closed in the default model.

389. MAR06011
   2-hydroxybutyrate [cytosol] + L-lactate [extracellular] → 2-hydroxybutyrate [extracellular] + L-lactate [cytosol]
   Genes: SLC16A8 or SLC16A6 or SLC16A7 or SLC16A3 or SLC16A1 or SLC16A4 or SLC16A5
   Evidence: PMID 12739169 Closed in the default model.

390. MAR06048
   butyrate [extracellular] + L-lactate [cytosol] → butyrate [cytosol] + L-lactate [extracellular]
   Genes: SLC16A8 or SLC16A6 or SLC16A7 or SLC16A3 or SLC16A1 or SLC16A4 or SLC16A5
   Evidence: PMID 12739169 Closed in the default model.

391. MAR06051
   butyrate [cytosol] + retinoate [extracellular] → butyrate [extracellular] + retinoate [cytosol]
   Genes: SLC16A8 or SLC16A6 or SLC16A7 or SLC16A3 or SLC16A1 or SLC16A4 or SLC16A5
   Evidence: PMID 12739169 Closed in the default model.

392. MAR06052
   (R)-3-hydroxybutanoate [cytosol] + butyrate [extracellular] → (R)-3-hydroxybutanoate [extracellular] + butyrate [cytosol]
   Genes: SLC16A8 or SLC16A6 or SLC16A7 or SLC16A3 or SLC16A1 or SLC16A4 or SLC16A5
   Evidence: PMID 12739169 Closed in the default model.

393. Butyrate Mitochondrial Transport via Proton Symport, Reversible
   butyrate [cytosol] + H+ [cytosol] ⇌ H+ [mitochondria] + butyrate [mitochondria]
   Genes: SLC16A1

394. Butyrate Transport via Proton Symport, Reversible
   butyrate [extracellular] + H+ [extracellular] ⇌ butyrate [cytosol] + H+ [cytosol]
   Genes: SLC16A1
   Evidence: PMID 10510291, 11827462, 12739169, 7835905, 8476015, 9508842, 9649795, 9824713

395. Butyrate Transport by Smct1
   butyrate [extracellular] + Na+ [extracellular] → butyrate [cytosol] + Na+ [cytosol]
   Genes: SLC5A8 Closed in the default model.

396. MAR06050
   (R)-3-hydroxybutanoate [cytosol] + L-lactate [extracellular] → (R)-3-hydroxybutanoate [extracellular] + L-lactate [cytosol]
   Genes: SLC16A8 or SLC16A6 or SLC16A7 or SLC16A3 or SLC16A1 or SLC16A4 or SLC16A5
   Evidence: PMID 12739169 Closed in the default model.

397. MAR06049
   L-lactate [cytosol] + retinoate [extracellular] → L-lactate [extracellular] + retinoate [cytosol]
   Genes: SLC16A8 or SLC16A6 or SLC16A7 or SLC16A3 or SLC16A1 or SLC16A4 or SLC16A5
   Evidence: PMID 12739169 Closed in the default model.

398. MAR08515
   L-lactate [extracellular] + Na+ [extracellular] → L-lactate [cytosol] + Na+ [cytosol]
   Genes: SLC5A8 Closed in the default model.

399. MAR09622
   L-lactate [cytosol] + urate [extracellular] → L-lactate [extracellular] + urate [cytosol]
   Genes: SLC22A12 Closed in the default model.

400. Transport of 15-Keto-Prostaglandin F2A, Lactate Antiport, EC 3.1.1.4
   L-lactate [extracellular] + 15-Keto-Prostaglandin F2A [cytosol] ⇌ L-lactate [cytosol] + 15-Keto-Prostaglandin F2A [extracellular]
   Evidence: PMID 11997326

401. MAR05411
   H+ [cytosol] + L-lactate [cytosol] ⇌ H+ [mitochondria] + L-lactate [mitochondria]
   Genes: SLC16A1
   Evidence: PMID 12811560, 18305372

402. MAR03007
   H+ [cytosol] + L-lactate [cytosol] ⇌ H+ [peroxisome] + L-lactate [peroxisome]
   Genes: SLC16A1
   Evidence: PMID 12739169, 18305372

403. Lactate Transport
   L-lactate [peroxisome] → L-lactate [cytosol]
   Evidence: PMID 17173541 Closed in the default model.

404. Transport of L-Lactate via Diffusion, Mitochondrial, EC 2.3.1.21
   L-lactate [cytosol] → L-lactate [mitochondria]
   Genes: AQP9
   Evidence: PMID 12096044, 16126913, 9733774 Closed in the default model.

405. Transport of 6-Oxo-Prostaglandin F1Alpha, Lactate Antiport
   6-oxo-prostaglandin F1alpha [cytosol] + L-lactate [extracellular] ⇌ L-lactate [cytosol] + 6-oxo-prostaglandin F1alpha [extracellular]
   Evidence: PMID 11997326

406. Transport of 15-Deoxy-Pgd2, Antiport with Lactate
   15-deoxy-PGD2 [cytosol] + L-lactate [extracellular] ⇌ L-lactate [cytosol] + 15-deoxy-PGD2 [extracellular]
   Evidence: PMID 11997326

407. Transport of Prostaglandin A2, Lactate Antiport
   L-lactate [extracellular] + prostaglandin A2 [cytosol] → L-lactate [cytosol] + prostaglandin A2 [extracellular]
   Evidence: PMID 11997326 Closed in the default model.

408. MAR06166
   glutathionyl-leukotriene C4 [cytosol] + HCO3- [cytosol] + prostaglandin A2 [extracellular] → glutathionyl-leukotriene C4 [extracellular] + HCO3- [extracellular] + prostaglandin A2 [cytosol]
   Genes: SLCO1B1
   Evidence: PMID 14579113, 11076396 Closed in the default model.

409. MAR06260
   prostaglandin A2 [cytosol] ⇌ prostaglandin A2 [extracellular]
   Evidence: PMID 12883891, 12856180, 11023036, 1554704, 18021224, 4553030, 793184, 8725559, 8781017, 12739169

410. MAR06167
   HCO3- [cytosol] + prostaglandin A2 [extracellular] + S-glutathionyl-2-4-dinitrobenzene [cytosol] → HCO3- [extracellular] + prostaglandin A2 [cytosol] + S-glutathionyl-2-4-dinitrobenzene [extracellular]
   Genes: SLCO1B1
   Evidence: PMID 14579113, 11076396 Closed in the default model.

411. MAR06168
   HCO3- [cytosol] + prostaglandin A2 [extracellular] + S-glutathionyl-ethacrynic acid [cytosol] → HCO3- [extracellular] + prostaglandin A2 [cytosol] + S-glutathionyl-ethacrynic acid [extracellular]
   Genes: SLCO1B1
   Evidence: PMID 14579113, 11076396 Closed in the default model.

412. MAR06225
   GSH [cytosol] + HCO3- [cytosol] + prostaglandin A2 [extracellular] → GSH [extracellular] + HCO3- [extracellular] + prostaglandin A2 [cytosol]
   Genes: SLCO2A1
   Evidence: PMID 11076394, 11076396, 14579113 Closed in the default model.

413. Transport of Prostaglandin J2, Lactate Antiport
   L-lactate [extracellular] + prostaglandin J2 [cytosol] → L-lactate [cytosol] + prostaglandin J2 [extracellular]
   Evidence: PMID 11997326 Closed in the default model.

414. Transport of Prostaglandin J2, Diffusion
   prostaglandin J2 [cytosol] ⇌ prostaglandin J2 [extracellular]

415. Transport of Prostaglandin E3, Lactate Antiport
   L-lactate [extracellular] + prostaglandin E3 [cytosol] → L-lactate [cytosol] + prostaglandin E3 [extracellular]
   Evidence: PMID 11997326 Closed in the default model.

416. MAR06193
   glutathionyl-leukotriene C4 [cytosol] + HCO3- [cytosol] + prostaglandin E3 [extracellular] → glutathionyl-leukotriene C4 [extracellular] + HCO3- [extracellular] + prostaglandin E3 [cytosol]
   Genes: SLCO1B1
   Evidence: PMID 14579113, 11076396 Closed in the default model.

417. MAR06269
   prostaglandin E3 [cytosol] ⇌ prostaglandin E3 [extracellular]
   Evidence: PMID 12883891, 12856180, 11023036, 1554704, 18021224, 4553030, 793184, 8725559, 8781017, 12739169

418. MAR06194
   HCO3- [cytosol] + prostaglandin E3 [extracellular] + S-glutathionyl-2-4-dinitrobenzene [cytosol] → HCO3- [extracellular] + prostaglandin E3 [cytosol] + S-glutathionyl-2-4-dinitrobenzene [extracellular]
   Genes: SLCO1B1
   Evidence: PMID 14579113, 11076396 Closed in the default model.

419. Transport of Prostaglandin E3, Intracellular
   prostaglandin E3 [nucleus] ⇌ prostaglandin E3 [cytosol]

420. MAR06195
   HCO3- [cytosol] + prostaglandin E3 [extracellular] + S-glutathionyl-ethacrynic acid [cytosol] → HCO3- [extracellular] + prostaglandin E3 [cytosol] + S-glutathionyl-ethacrynic acid [extracellular]
   Genes: SLCO1B1
   Evidence: PMID 14579113, 11076396 Closed in the default model.

421. MAR06234
   GSH [cytosol] + HCO3- [cytosol] + prostaglandin E3 [extracellular] → GSH [extracellular] + HCO3- [extracellular] + prostaglandin E3 [cytosol]
   Genes: SLCO2A1
   Evidence: PMID 11076394, 11076396, 14579113 Closed in the default model.

422. MAR05446
   ATP [cytosol] + H2O [cytosol] + urate [cytosol] → ADP [cytosol] + H+ [cytosol] + Pi [cytosol] + urate [extracellular]
   Genes: ABCC4
   Evidence: PMID 16586096

423. MAR09198
   urate [extracellular] → urate [cytosol]
   Genes: SLC2A9 Closed in the default model.

424. Propionate Transport, Diffusion
   propanoate [cytosol] → propanoate [mitochondria]
   Evidence: PMID 8135845 Closed in the default model.

425. Propionate Transport by Smct1
   Na+ [extracellular] + propanoate [extracellular] ⇌ Na+ [cytosol] + propanoate [cytosol]
   Genes: SLC5A8

426. MAR06045
   (R)-3-hydroxybutanoate [cytosol] + propanoate [extracellular] → (R)-3-hydroxybutanoate [extracellular] + propanoate [cytosol]
   Genes: SLC16A8 or SLC16A6 or SLC16A7 or SLC16A3 or SLC16A1 or SLC16A4 or SLC16A5
   Evidence: PMID 12739169 Closed in the default model.

427. Propionate Transport, Diffusion
   propanoate [extracellular] → propanoate [cytosol]
   Evidence: PMID 8135845 Closed in the default model.

428. MAR06532
   2 chloride [extracellular] + HCO3- [cytosol] → 2 chloride [cytosol] + HCO3- [extracellular]
   Genes: SLC4A8 or SLC4A10 or SLC26A6 Closed in the default model.

429. MAR06534
   chloride [extracellular] + 2 HCO3- [cytosol] → chloride [cytosol] + 2 HCO3- [extracellular]
   Genes: SLC26A8 or SLC26A7 or SLC26A2 or SLC26A9 Closed in the default model.

430. MAR08671
   chloride [extracellular] + 2 iodide [cytosol] → chloride [cytosol] + 2 iodide [extracellular]
   Genes: SLC26A4 Closed in the default model.

431. MAR06989
   iodide [extracellular] + Na+ [extracellular] → iodide [cytosol] + Na+ [cytosol]
   Genes: SLC5A5 Closed in the default model.

432. MAR07739
   iodide [cytosol] → iodide [extracellular]
   Genes: SLC5A8 Closed in the default model.

433. MAR08924
   iodide [extracellular] + 2 Na+ [extracellular] → iodide [cytosol] + 2 Na+ [cytosol]
   Genes: SLC5A5 Closed in the default model.

434. MAR06990
   iodide [cytosol] ⇌ iodide [endoplasmic reticulum]

435. MAR09591
   alanine [extracellular] + chloride [extracellular] + 2 Na+ [extracellular] → alanine [cytosol] + chloride [cytosol] + 2 Na+ [cytosol]
   Genes: SLC6A9 or SLC6A14 Closed in the default model.

436. MAR05458
   alanine [cytosol] + glycine [extracellular] ⇌ alanine [extracellular] + glycine [cytosol]
   Genes: SLC7A5 or SLC7A10 or SLC3A2
   Evidence: PMID 14770309, 14770310

437. MAR05077
   alanine [extracellular] → alanine [cytosol]
   Genes: (SLC7A8 and SLC3A2) or SLC7A2 or SLC7A5 or SLC36A1 or SLC7A10 or SLC7A1 or SLC43A1 or SLC7A7 or SLC7A3 or SLC43A2
   Evidence: PMID 12930836, 16288981, 911815, 10049700, 10574970, 11389679, 11557028, 11564694, 12824232, 14574404 Closed in the default model.

438. MAR05473
   alanine [cytosol] + glutamine [extracellular] ⇌ alanine [extracellular] + glutamine [cytosol]
   Genes: SLC7A5 or SLC7A10 or SLC3A2
   Evidence: PMID 14770309, 14770310

439. MAR05305
   alanine [extracellular] + Na+ [extracellular] → alanine [cytosol] + Na+ [cytosol]
   Genes: SLC7A2 or SLC6A15 or SLC1A5 or SLC38A1 or SLC1A4 or SLC38A2 or SLC38A4 or SLC7A1 or SLC7A3 or SLC6A19 or SLC6A14
   Evidence: PMID 12845534, 10823827, 11452978, 15632147 Closed in the default model.

440. MAR05474
   alanine [cytosol] + serine [extracellular] ⇌ alanine [extracellular] + serine [cytosol]
   Genes: SLC7A5
   Evidence: PMID 14770309, 14770310

441. MAR05307
   alanine [extracellular] + H+ [cytosol] + 2 Na+ [extracellular] → alanine [cytosol] + H+ [extracellular] + 2 Na+ [cytosol]
   Genes: SLC38A5 or SLC38A3 Closed in the default model.

442. MAR05475
   alanine [cytosol] + methionine [extracellular] ⇌ alanine [extracellular] + methionine [cytosol]
   Genes: SLC7A5
   Evidence: PMID 14770309, 14770310

443. MAR05476
   alanine [cytosol] + tryptophan [extracellular] ⇌ alanine [extracellular] + tryptophan [cytosol]
   Genes: SLC7A5
   Evidence: PMID 14770309, 14770310

444. MAR05477
   alanine [cytosol] + phenylalanine [extracellular] ⇌ alanine [extracellular] + phenylalanine [cytosol]
   Genes: SLC7A5
   Evidence: PMID 14770309, 14770310

445. MAR05478
   alanine [cytosol] + tyrosine [extracellular] ⇌ alanine [extracellular] + tyrosine [cytosol]
   Genes: SLC7A5
   Evidence: PMID 14770309, 14770310

446. MAR05479
   alanine [cytosol] + cysteine [extracellular] ⇌ alanine [extracellular] + cysteine [cytosol]
   Genes: SLC7A5
   Evidence: PMID 14770309, 14770310

447. MAR05480
   alanine [cytosol] + leucine [extracellular] ⇌ alanine [extracellular] + leucine [cytosol]
   Genes: SLC7A5
   Evidence: PMID 14770309, 14770310

448. MAR05481
   alanine [cytosol] + proline [extracellular] ⇌ alanine [extracellular] + proline [cytosol]
   Genes: SLC7A5
   Evidence: PMID 14770309, 14770310

449. MAR05482
   alanine [cytosol] + asparagine [extracellular] ⇌ alanine [extracellular] + asparagine [cytosol]
   Genes: SLC7A5
   Evidence: PMID 14770309, 14770310

450. MAR05483
   alanine [cytosol] + valine [extracellular] ⇌ alanine [extracellular] + valine [cytosol]
   Genes: SLC7A5
   Evidence: PMID 14770309, 14770310

451. MAR05484
   alanine [cytosol] + threonine [extracellular] ⇌ alanine [extracellular] + threonine [cytosol]
   Genes: SLC7A5
   Evidence: PMID 14770309, 14770310

452. MAR05485
   alanine [cytosol] + homoserine [extracellular] ⇌ alanine [extracellular] + homoserine [cytosol]
   Genes: SLC7A5
   Evidence: PMID 14770309, 14770310

453. MAR05486
   alanine [cytosol] + isoleucine [extracellular] ⇌ alanine [extracellular] + isoleucine [cytosol]
   Genes: SLC7A5
   Evidence: PMID 14770309, 14770310

454. MAR05602
   alanine [extracellular] + glycine [cytosol] + Na+ [extracellular] → alanine [cytosol] + glycine [extracellular] + Na+ [cytosol]
   Genes: SLC7A6 or SLC7A5
   Evidence: PMID 14770309, 14770310

455. MAR05587
   alanine [cytosol] + glycine [extracellular] + Na+ [extracellular] → alanine [extracellular] + glycine [cytosol] + Na+ [cytosol]
   Genes: SLC7A6 or SLC7A5
   Evidence: PMID 14770309, 14770310

456. MAR05603
   alanine [extracellular] + glutamine [cytosol] + Na+ [extracellular] → alanine [cytosol] + glutamine [extracellular] + Na+ [cytosol]
   Genes: SLC7A6 or SLC1A5
   Evidence: PMID 14770309, 14770310

457. MAR05618
   alanine [cytosol] + glutamine [extracellular] + Na+ [extracellular] → alanine [extracellular] + glutamine [cytosol] + Na+ [cytosol]
   Genes: SLC7A6 or SLC1A5
   Evidence: PMID 14770309, 14770310

458. MAR05604
   alanine [extracellular] + Na+ [extracellular] + serine [cytosol] → alanine [cytosol] + Na+ [cytosol] + serine [extracellular]
   Genes: SLC7A6 or SLC1A5 or SLC1A4
   Evidence: PMID 14770309, 14770310

459. MAR05633
   alanine [cytosol] + Na+ [extracellular] + serine [extracellular] → alanine [extracellular] + Na+ [cytosol] + serine [cytosol]
   Genes: SLC7A6 or SLC1A5 or SLC1A4
   Evidence: PMID 14770309, 14770310

460. MAR05605
   alanine [extracellular] + methionine [cytosol] + Na+ [extracellular] → alanine [cytosol] + methionine [extracellular] + Na+ [cytosol]
   Genes: SLC7A6 or SLC7A5
   Evidence: PMID 14770309, 14770310

461. MAR05648
   alanine [cytosol] + methionine [extracellular] + Na+ [extracellular] → alanine [extracellular] + methionine [cytosol] + Na+ [cytosol]
   Genes: SLC7A6 or SLC7A5
   Evidence: PMID 14770309, 14770310

462. MAR05606
   alanine [extracellular] + Na+ [extracellular] + tryptophan [cytosol] → alanine [cytosol] + Na+ [cytosol] + tryptophan [extracellular]
   Genes: SLC7A6 or SLC7A5
   Evidence: PMID 14770309, 14770310

463. MAR05663
   alanine [cytosol] + Na+ [extracellular] + tryptophan [extracellular] → alanine [extracellular] + Na+ [cytosol] + tryptophan [cytosol]
   Genes: SLC7A6 or SLC7A5
   Evidence: PMID 14770309, 14770310

464. MAR05607
   alanine [extracellular] + Na+ [extracellular] + phenylalanine [cytosol] → alanine [cytosol] + Na+ [cytosol] + phenylalanine [extracellular]
   Genes: SLC7A6 or SLC7A5
   Evidence: PMID 14770309, 14770310

465. MAR05678
   alanine [cytosol] + Na+ [extracellular] + phenylalanine [extracellular] → alanine [extracellular] + Na+ [cytosol] + phenylalanine [cytosol]
   Genes: SLC7A6
   Evidence: PMID 14770309, 14770310

466. MAR05608
   alanine [extracellular] + Na+ [extracellular] + tyrosine [cytosol] → alanine [cytosol] + Na+ [cytosol] + tyrosine [extracellular]
   Genes: SLC7A6 or SLC7A5
   Evidence: PMID 14770309, 14770310

467. MAR05693
   alanine [cytosol] + Na+ [extracellular] + tyrosine [extracellular] → alanine [extracellular] + Na+ [cytosol] + tyrosine [cytosol]
   Genes: SLC7A6
   Evidence: PMID 14770309, 14770310

468. MAR05609
   alanine [extracellular] + cysteine [cytosol] + Na+ [extracellular] → alanine [cytosol] + cysteine [extracellular] + Na+ [cytosol]
   Genes: SLC7A6 or SLC1A5 or SLC1A4
   Evidence: PMID 14770309, 14770310

469. MAR05708
   alanine [cytosol] + cysteine [extracellular] + Na+ [extracellular] → alanine [extracellular] + cysteine [cytosol] + Na+ [cytosol]
   Genes: SLC7A6 or SLC1A5 or SLC1A4
   Evidence: PMID 14770309, 14770310

470. MAR05610
   alanine [extracellular] + leucine [cytosol] + Na+ [extracellular] → alanine [cytosol] + leucine [extracellular] + Na+ [cytosol]
   Genes: SLC7A6 or SLC7A5
   Evidence: PMID 14770309, 14770310

471. MAR05723
   alanine [cytosol] + leucine [extracellular] + Na+ [extracellular] → alanine [extracellular] + leucine [cytosol] + Na+ [cytosol]
   Genes: SLC7A6
   Evidence: PMID 14770309, 14770310

472. MAR05611
   alanine [extracellular] + Na+ [extracellular] + proline [cytosol] → alanine [cytosol] + Na+ [cytosol] + proline [extracellular]
   Genes: SLC7A6 or SLC7A5
   Evidence: PMID 14770309, 14770310

473. MAR05738
   alanine [cytosol] + Na+ [extracellular] + proline [extracellular] → alanine [extracellular] + Na+ [cytosol] + proline [cytosol]
   Genes: SLC7A6
   Evidence: PMID 14770309, 14770310

474. MAR05612
   alanine [extracellular] + asparagine [cytosol] + Na+ [extracellular] → alanine [cytosol] + asparagine [extracellular] + Na+ [cytosol]
   Genes: SLC7A6 or SLC1A5
   Evidence: PMID 14770309, 14770310

475. MAR05753
   alanine [cytosol] + asparagine [extracellular] + Na+ [extracellular] → alanine [extracellular] + asparagine [cytosol] + Na+ [cytosol]
   Genes: SLC7A6 or SLC1A5
   Evidence: PMID 14770309, 14770310

476. MAR05613
   alanine [extracellular] + Na+ [extracellular] + valine [cytosol] → alanine [cytosol] + Na+ [cytosol] + valine [extracellular]
   Genes: SLC7A6 or SLC7A5
   Evidence: PMID 14770309, 14770310

477. MAR05768
   alanine [cytosol] + Na+ [extracellular] + valine [extracellular] → alanine [extracellular] + Na+ [cytosol] + valine [cytosol]
   Genes: SLC7A6
   Evidence: PMID 14770309, 14770310

478. MAR05614
   alanine [extracellular] + Na+ [extracellular] + threonine [cytosol] → alanine [cytosol] + Na+ [cytosol] + threonine [extracellular]
   Genes: SLC7A6 or SLC1A5 or SLC1A4
   Evidence: PMID 14770309, 14770310

479. MAR05783
   alanine [cytosol] + Na+ [extracellular] + threonine [extracellular] → alanine [extracellular] + Na+ [cytosol] + threonine [cytosol]
   Genes: SLC7A6 or SLC1A5 or SLC1A4
   Evidence: PMID 14770309, 14770310

480. MAR05615
   alanine [extracellular] + homoserine [cytosol] + Na+ [extracellular] → alanine [cytosol] + homoserine [extracellular] + Na+ [cytosol]
   Genes: SLC7A6 or SLC7A5
   Evidence: PMID 14770309, 14770310

481. MAR05798
   alanine [cytosol] + homoserine [extracellular] + Na+ [extracellular] → alanine [extracellular] + homoserine [cytosol] + Na+ [cytosol]
   Genes: SLC7A6
   Evidence: PMID 14770309, 14770310

482. MAR05616
   alanine [extracellular] + isoleucine [cytosol] + Na+ [extracellular] → alanine [cytosol] + isoleucine [extracellular] + Na+ [cytosol]
   Genes: SLC7A6 or SLC7A5
   Evidence: PMID 14770309, 14770310

483. MAR05813
   alanine [cytosol] + isoleucine [extracellular] + Na+ [extracellular] → alanine [extracellular] + isoleucine [cytosol] + Na+ [cytosol]
   Genes: SLC7A6
   Evidence: PMID 14770309, 14770310

484. MAR05832
   alanine [extracellular] + lysine [cytosol] + Na+ [extracellular] → alanine [cytosol] + lysine [extracellular] + Na+ [cytosol]
   Genes: SLC7A6
   Evidence: PMID 14770309, 14770310

485. MAR05908
   alanine [cytosol] + lysine [extracellular] → alanine [extracellular] + lysine [cytosol]
   Genes: SLC7A9 and SLC7A6 and SLC3A1
   Evidence: PMID 14770309, 14770310 Closed in the default model.

486. MAR05833
   alanine [extracellular] + arginine [cytosol] + Na+ [extracellular] → alanine [cytosol] + arginine [extracellular] + Na+ [cytosol]
   Genes: SLC7A6
   Evidence: PMID 14770309, 14770310

487. MAR05924
   alanine [cytosol] + arginine [extracellular] → alanine [extracellular] + arginine [cytosol]
   Genes: SLC7A9 and SLC7A6 and SLC3A1
   Evidence: PMID 14770309, 14770310 Closed in the default model.

488. MAR05834
   alanine [extracellular] + Na+ [extracellular] + ornithine [cytosol] → alanine [cytosol] + Na+ [cytosol] + ornithine [extracellular]
   Genes: SLC7A6
   Evidence: PMID 14770309, 14770310

489. MAR05940
   alanine [cytosol] + ornithine [extracellular] → alanine [extracellular] + ornithine [cytosol]
   Genes: SLC7A9 and SLC7A6 and SLC3A1
   Evidence: PMID 14770309, 14770310 Closed in the default model.

490. MAR05835
   alanine [extracellular] + histidine [cytosol] + Na+ [extracellular] → alanine [cytosol] + histidine [extracellular] + Na+ [cytosol]
   Genes: SLC7A6
   Evidence: PMID 14770309, 14770310

491. MAR05956
   alanine [cytosol] + histidine [extracellular] → alanine [extracellular] + histidine [cytosol]
   Genes: SLC7A9 and SLC7A6 and SLC3A1
   Evidence: PMID 14770309, 14770310 Closed in the default model.

492. MAR05836
   alanine [extracellular] + citrulline [cytosol] + Na+ [extracellular] → alanine [cytosol] + citrulline [extracellular] + Na+ [cytosol]
   Genes: SLC7A6
   Evidence: PMID 14770309, 14770310

493. MAR05972
   alanine [cytosol] + citrulline [extracellular] → alanine [extracellular] + citrulline [cytosol]
   Genes: SLC7A9 and SLC7A6 and SLC3A1
   Evidence: PMID 14770309, 14770310 Closed in the default model.

494. MAR06372
   alanine [extracellular] + H+ [extracellular] → alanine [cytosol] + H+ [cytosol]
   Genes: SLC36A1 or SLC36A4 or SLC36A3 or SLC36A2
   Evidence: PMID 12748860 Closed in the default model.

495. MAR05113
   alanine [cytosol] → alanine [mitochondria]
   Genes: SFXN1
   Evidence: PMID 30442778

496. MAR04790
   alanine [cytosol] → alanine [peroxisome] Closed in the default model.

497. L-Alanine Reversible Transport via Proton Symport, Lysosomal
   alanine [lysosome] + H+ [lysosome] ⇌ alanine [cytosol] + H+ [cytosol]
   Genes: SLC36A1
   Evidence: PMID 11390972, 11959859

498. Transport of L-Cystine in Exchange of L-Alanine by B0, +At Transporter
   alanine [cytosol] + cystine [extracellular] → alanine [extracellular] + cystine [cytosol]
   Genes: SLC7A9 and SLC3A1
   Evidence: PMID 10958334, 19184091, 18195088, 11546643 Closed in the default model.

499. MAR09605
   alanine [extracellular] + H+ [cytosol] + Na+ [extracellular] → alanine [cytosol] + H+ [extracellular] + Na+ [cytosol]
   Genes: SLC38A5 Closed in the default model.

500. Transport of Alanine by Y+Lat1 Or Y+Lat2 with Symporter of H
   alanine [extracellular] + arginine [cytosol] + H+ [extracellular] → alanine [cytosol] + arginine [extracellular] + H+ [cytosol]
   Genes: (SLC7A6 and SLC3A2) or (SLC7A7 and SLC3A2)
   Evidence: PMID 11546643, 18195088

501. MAR05068
   arginine [extracellular] → arginine [cytosol]
   Genes: SLC7A2 or SLC38A4 or SLC7A1 or SLC7A3
   Evidence: PMID 17466261, 7718542, 10049700, 10072483, 10391915, 10574970, 11004451, 11311135, 11389679, 11557028, 11564694, 11742812, 11827462, 12117417, 12824232, 14574404, 14770310, 7690540, 9751058, 9759917, 12883891, 16288981, 1904693, 4424190, 6432599, 9868191, 15465786, 16082501 Closed in the default model.

502. MAR05578
   arginine [cytosol] + lysine [extracellular] ⇌ arginine [extracellular] + lysine [cytosol]
   Genes: SLC7A6 or SLC7A5 or SLC3A2
   Evidence: PMID 14770309, 14770310

503. MAR05582
   arginine [cytosol] + ornithine [extracellular] ⇌ arginine [extracellular] + ornithine [cytosol]
   Genes: SLC7A6 or SLC7A5
   Evidence: PMID 14770309, 14770310

504. MAR05583
   arginine [cytosol] + histidine [extracellular] ⇌ arginine [extracellular] + histidine [cytosol]
   Genes: SLC7A6 or SLC7A5
   Evidence: PMID 14770309, 14770310

505. MAR05584
   arginine [cytosol] + citrulline [extracellular] ⇌ arginine [extracellular] + citrulline [cytosol]
   Genes: SLC7A6 or SLC7A5
   Evidence: PMID 14770309, 14770310

506. MAR05923
   arginine [extracellular] + glycine [cytosol] → arginine [cytosol] + glycine [extracellular]
   Genes: SLC7A9 and SLC7A6 and SLC3A1
   Evidence: PMID 14770309, 14770310 Closed in the default model.

507. MAR05828
   arginine [cytosol] + glycine [extracellular] + Na+ [extracellular] → arginine [extracellular] + glycine [cytosol] + Na+ [cytosol]
   Genes: SLC7A6
   Evidence: PMID 14770309, 14770310

508. MAR05925
   arginine [extracellular] + glutamine [cytosol] → arginine [cytosol] + glutamine [extracellular]
   Genes: SLC7A9 and SLC7A6 and SLC3A1
   Evidence: PMID 14770309, 14770310 Closed in the default model.

509. MAR05838
   arginine [cytosol] + glutamine [extracellular] + Na+ [extracellular] → arginine [extracellular] + glutamine [cytosol] + Na+ [cytosol]
   Genes: SLC7A6
   Evidence: PMID 14770309, 14770310

510. MAR05926
   arginine [extracellular] + serine [cytosol] → arginine [cytosol] + serine [extracellular]
   Genes: SLC7A9 and SLC7A6 and SLC3A1
   Evidence: PMID 14770309, 14770310 Closed in the default model.

511. MAR05843
   arginine [cytosol] + Na+ [extracellular] + serine [extracellular] → arginine [extracellular] + Na+ [cytosol] + serine [cytosol]
   Genes: SLC7A6
   Evidence: PMID 14770309, 14770310

512. MAR05927
   arginine [extracellular] + methionine [cytosol] → arginine [cytosol] + methionine [extracellular]
   Genes: SLC7A9 and SLC7A6 and SLC3A1
   Evidence: PMID 14770309, 14770310 Closed in the default model.

513. MAR05848
   arginine [cytosol] + methionine [extracellular] + Na+ [extracellular] → arginine [extracellular] + methionine [cytosol] + Na+ [cytosol]
   Genes: SLC7A6
   Evidence: PMID 14770309, 14770310

514. MAR05928
   arginine [extracellular] + tryptophan [cytosol] → arginine [cytosol] + tryptophan [extracellular]
   Genes: SLC7A9 and SLC7A6 and SLC3A1
   Evidence: PMID 14770309, 14770310 Closed in the default model.

515. MAR05853
   arginine [cytosol] + Na+ [extracellular] + tryptophan [extracellular] → arginine [extracellular] + Na+ [cytosol] + tryptophan [cytosol]
   Genes: SLC7A6
   Evidence: PMID 14770309, 14770310

516. MAR05929
   arginine [extracellular] + phenylalanine [cytosol] → arginine [cytosol] + phenylalanine [extracellular]
   Genes: SLC7A9 and SLC7A6 and SLC3A1
   Evidence: PMID 14770309, 14770310 Closed in the default model.

517. MAR05858
   arginine [cytosol] + Na+ [extracellular] + phenylalanine [extracellular] → arginine [extracellular] + Na+ [cytosol] + phenylalanine [cytosol]
   Genes: SLC7A6
   Evidence: PMID 14770309, 14770310

518. MAR05930
   arginine [extracellular] + tyrosine [cytosol] → arginine [cytosol] + tyrosine [extracellular]
   Genes: SLC7A9 and SLC7A6 and SLC3A1
   Evidence: PMID 14770309, 14770310 Closed in the default model.

519. MAR05863
   arginine [cytosol] + Na+ [extracellular] + tyrosine [extracellular] → arginine [extracellular] + Na+ [cytosol] + tyrosine [cytosol]
   Genes: SLC7A6
   Evidence: PMID 14770309, 14770310

520. MAR05931
   arginine [extracellular] + cysteine [cytosol] → arginine [cytosol] + cysteine [extracellular]
   Genes: SLC7A9 and SLC7A6 and SLC3A1
   Evidence: PMID 14770309, 14770310 Closed in the default model.

521. MAR05868
   arginine [cytosol] + cysteine [extracellular] + Na+ [extracellular] → arginine [extracellular] + cysteine [cytosol] + Na+ [cytosol]
   Genes: SLC7A6
   Evidence: PMID 14770309, 14770310

522. MAR05932
   arginine [extracellular] + leucine [cytosol] → arginine [cytosol] + leucine [extracellular]
   Genes: SLC7A9 and SLC7A6 and SLC3A1
   Evidence: PMID 14770309, 14770310 Closed in the default model.